Pathway: Monobactam biosynthesis - Chryseobacterium sp. PCH239
KEGG pathway chrh00261
Organism: Chryseobacterium sp. PCH239 (Prokaryotes > Bacteria > Bacteroidota > Chryseobacterium)
Derived from the reference map by orthology, which does not show that the pathway is active here.
Class: Metabolism > Biosynthesis of other secondary metabolites

Reactions:
* L-Aspartate => 4-Phospho-L-aspartate. ATP + L-Aspartate <=> ADP + 4-Phospho-L-aspartate (R00480, EC 2.7.2.4). Catalysed by aspartate kinase: KBP46_04035, KBP46_21110; bifunctional aspartokinase / homoserine dehydrogenase 1: thrA (KBP46_18935).
* Sulfate => Adenylyl sulfate. ATP + Sulfate <=> Diphosphate + Adenylyl sulfate (R00529, EC 2.7.7.4). Catalysed by sulfate adenylyltransferase subunit 1: KBP46_02840; sulfate adenylyltransferase subunit 2: cysD (KBP46_02845).
* Pyruvate + L-Aspartate 4-semialdehyde => (2S,4S)-4-Hydroxy-2,3,4,5-tetrahydrodipicolinate. L-Aspartate 4-semialdehyde + Pyruvate <=> (2S,4S)-4-Hydroxy-2,3,4,5-tetrahydrodipicolinate + H2O (R10147, EC 4.3.3.7). Catalysed by 4-hydroxy-tetrahydrodipicolinate synthase: KBP46_03310, KBP46_10535.
* (2S,4S)-4-Hydroxy-2,3,4,5-tetrahydrodipicolinate => 2,3,4,5-Tetrahydrodipicolinate. 2,3,4,5-Tetrahydrodipicolinate + NAD+ + H2O <=> (2S,4S)-4-Hydroxy-2,3,4,5-tetrahydrodipicolinate + NADH + H+ (R04198, EC 1.17.1.8). Catalysed by 4-hydroxy-tetrahydrodipicolinate reductase: dapB (KBP46_08725).
* (2S,4S)-4-Hydroxy-2,3,4,5-tetrahydrodipicolinate => 2,3,4,5-Tetrahydrodipicolinate. 2,3,4,5-Tetrahydrodipicolinate + NADP+ + H2O <=> (2S,4S)-4-Hydroxy-2,3,4,5-tetrahydrodipicolinate + NADPH + H+ (R04199, EC 1.17.1.8). Catalysed by 4-hydroxy-tetrahydrodipicolinate reductase: dapB.

Other genes on the map:
* KBP46_13470: aspartate-semialdehyde dehydrogenase [K00133; EC 1.2.1.11]
